A KEGG organism pathway
Organism: Lactobacillus kefiranofaciens subsp. kefiranofaciens (Prokaryotes > Bacteria > Bacilli > Lactobacillus) (part 1 of 3)
Derived from the reference map by orthology, which does not show that the pathway is active here.

Reaction sequence 1:
1. Acetyl-[acyl-carrier protein] + Malonyl-[acyl-carrier protein] <=> Acetoacetyl-[acp]. Acetyl-[acyl-carrier protein] + Malonyl-[acyl-carrier protein] <=> Acetoacetyl-[acp] + CO2 + Acyl-carrier protein (R04355, EC 2.3.1.179). Catalysed by 3-oxoacyl-[acyl-carrier-protein] synthase II: WANG_1079, WANG_1769.
2. Acetoacetyl-[acp] <=> (3R)-3-Hydroxybutanoyl-[acyl-carrier protein]. (3R)-3-Hydroxybutanoyl-[acyl-carrier protein] + NADP+ <=> Acetoacetyl-[acp] + NADPH + H+ (R04533, EC 1.1.1.100). Catalysed by 3-oxoacyl-[acyl-carrier protein] reductase: WANG_0987, WANG_1768.
3. (3R)-3-Hydroxybutanoyl-[acyl-carrier protein] <=> But-2-enoyl-[acyl-carrier protein]. (3R)-3-Hydroxybutanoyl-[acyl-carrier protein] <=> But-2-enoyl-[acyl-carrier protein] + H2O (R04428, EC 4.2.1.59). Catalysed by 3-hydroxyacyl-[acyl-carrier-protein] dehydratase: WANG_1763, WANG_1771.
4. But-2-enoyl-[acyl-carrier protein] <=> Butyryl-[acp]. Butyryl-[acp] + NAD+ <=> But-2-enoyl-[acyl-carrier protein] + NADH + H+ (R04429, EC 1.3.1.9). Catalysed by enoyl-[acyl-carrier protein] reductase I: WANG_1775. Alternatively: Butyryl-[acp] + NADP+ <=> But-2-enoyl-[acyl-carrier protein] + NADPH + H+ (R04430, EC 1.3.1.10). Catalysed by enoyl-[acyl-carrier protein] reductase I: WANG_1775.
5. Butyryl-[acp] + Malonyl-[acyl-carrier protein] <=> 3-Oxohexanoyl-[acp]. Butyryl-[acp] + Malonyl-[acyl-carrier protein] <=> 3-Oxohexanoyl-[acp] + CO2 + Acyl-carrier protein (R04952, EC 2.3.1.179). Catalysed by 3-oxoacyl-[acyl-carrier-protein] synthase II: WANG_1079, WANG_1769.
6. 3-Oxohexanoyl-[acp] <=> (3R)-3-Hydroxyhexanoyl-[acyl-carrier protein]. (3R)-3-Hydroxyhexanoyl-[acyl-carrier protein] + NADP+ <=> 3-Oxohexanoyl-[acp] + NADPH + H+ (R04953, EC 1.1.1.100). Catalysed by 3-oxoacyl-[acyl-carrier protein] reductase: WANG_0987, WANG_1768.
7. (3R)-3-Hydroxyhexanoyl-[acyl-carrier protein] <=> trans-Hex-2-enoyl-[acp]. (3R)-3-Hydroxyhexanoyl-[acyl-carrier protein] <=> trans-Hex-2-enoyl-[acp] + H2O (R04954, EC 4.2.1.59). Catalysed by 3-hydroxyacyl-[acyl-carrier-protein] dehydratase: WANG_1763, WANG_1771.
8. trans-Hex-2-enoyl-[acp] <=> Hexanoyl-[acp]. Hexanoyl-[acp] + NAD+ <=> trans-Hex-2-enoyl-[acp] + NADH + H+ (R04955, EC 1.3.1.9). Catalysed by enoyl-[acyl-carrier protein] reductase I: WANG_1775. Alternatively: Hexanoyl-[acp] + NADP+ <=> trans-Hex-2-enoyl-[acp] + NADPH + H+ (R04956, EC 1.3.1.10). Catalysed by enoyl-[acyl-carrier protein] reductase I: WANG_1775.
9. Hexanoyl-[acp] + Malonyl-[acyl-carrier protein] <=> 3-Oxooctanoyl-[acp]. Hexanoyl-[acp] + Malonyl-[acyl-carrier protein] <=> 3-Oxooctanoyl-[acp] + CO2 + Acyl-carrier protein (R04957, EC 2.3.1.179). Catalysed by 3-oxoacyl-[acyl-carrier-protein] synthase II: WANG_1079, WANG_1769.
10. 3-Oxooctanoyl-[acp] <=> (3R)-3-Hydroxyoctanoyl-[acyl-carrier protein]. (3R)-3-Hydroxyoctanoyl-[acyl-carrier protein] + NADP+ <=> 3-Oxooctanoyl-[acp] + NADPH + H+ (R04536, EC 1.1.1.100). Catalysed by 3-oxoacyl-[acyl-carrier protein] reductase: WANG_0987, WANG_1768.
11. (3R)-3-Hydroxyoctanoyl-[acyl-carrier protein] <=> trans-Oct-2-enoyl-[acp]. (3R)-3-Hydroxyoctanoyl-[acyl-carrier protein] <=> trans-Oct-2-enoyl-[acp] + H2O (R04537, EC 4.2.1.59). Catalysed by 3-hydroxyacyl-[acyl-carrier-protein] dehydratase: WANG_1763, WANG_1771.
12. trans-Oct-2-enoyl-[acp] <=> Octanoyl-[acp]. Octanoyl-[acp] + NAD+ <=> trans-Oct-2-enoyl-[acp] + NADH + H+ (R04958, EC 1.3.1.9). Catalysed by enoyl-[acyl-carrier protein] reductase I: WANG_1775. Alternatively: Octanoyl-[acp] + NADP+ <=> trans-Oct-2-enoyl-[acp] + NADPH + H+ (R04959, EC 1.3.1.10). Catalysed by enoyl-[acyl-carrier protein] reductase I: WANG_1775.
13. Octanoyl-[acp] + Malonyl-[acyl-carrier protein] <=> 3-Oxodecanoyl-[acp]. Octanoyl-[acp] + Malonyl-[acyl-carrier protein] <=> 3-Oxodecanoyl-[acp] + CO2 + Acyl-carrier protein (R04960, EC 2.3.1.179). Catalysed by 3-oxoacyl-[acyl-carrier-protein] synthase II: WANG_1079, WANG_1769.
14. 3-Oxodecanoyl-[acp] <=> (3R)-3-Hydroxydecanoyl-[acyl-carrier protein]. (3R)-3-Hydroxydecanoyl-[acyl-carrier protein] + NADP+ <=> 3-Oxodecanoyl-[acp] + NADPH (R04534, EC 1.1.1.100). Catalysed by 3-oxoacyl-[acyl-carrier protein] reductase: WANG_0987, WANG_1768.
15. (3R)-3-Hydroxydecanoyl-[acyl-carrier protein] <=> trans-Dec-2-enoyl-[acp]. (3R)-3-Hydroxydecanoyl-[acyl-carrier protein] <=> trans-Dec-2-enoyl-[acp] + H2O (R04535, EC 4.2.1.59). Catalysed by 3-hydroxyacyl-[acyl-carrier-protein] dehydratase: WANG_1763, WANG_1771.
16. trans-Dec-2-enoyl-[acp] <=> Decanoyl-[acp]. Decanoyl-[acp] + NAD+ <=> trans-Dec-2-enoyl-[acp] + NADH + H+ (R04961, EC 1.3.1.9). Catalysed by enoyl-[acyl-carrier protein] reductase I: WANG_1775. Alternatively: Decanoyl-[acp] + NADP+ <=> trans-Dec-2-enoyl-[acp] + NADPH + H+ (R04962, EC 1.3.1.10). Catalysed by enoyl-[acyl-carrier protein] reductase I: WANG_1775.
17. Decanoyl-[acp] + Malonyl-[acyl-carrier protein] <=> 3-Oxododecanoyl-[acp]. Decanoyl-[acp] + Malonyl-[acyl-carrier protein] <=> 3-Oxododecanoyl-[acp] + CO2 + Acyl-carrier protein (R04963, EC 2.3.1.179). Catalysed by 3-oxoacyl-[acyl-carrier-protein] synthase II: WANG_1079, WANG_1769.
18. 3-Oxododecanoyl-[acp] <=> (3R)-3-Hydroxydodecanoyl-[acyl-carrier protein]. (3R)-3-Hydroxydodecanoyl-[acyl-carrier protein] + NADP+ <=> 3-Oxododecanoyl-[acp] + NADPH + H+ (R04964, EC 1.1.1.100). Catalysed by 3-oxoacyl-[acyl-carrier protein] reductase: WANG_0987, WANG_1768.
19. (3R)-3-Hydroxydodecanoyl-[acyl-carrier protein] <=> trans-Dodec-2-enoyl-[acp]. (3R)-3-Hydroxydodecanoyl-[acyl-carrier protein] <=> trans-Dodec-2-enoyl-[acp] + H2O (R04965, EC 4.2.1.59). Catalysed by 3-hydroxyacyl-[acyl-carrier-protein] dehydratase: WANG_1763, WANG_1771.
20. trans-Dodec-2-enoyl-[acp] <=> Dodecanoyl-[acyl-carrier protein]. Dodecanoyl-[acyl-carrier protein] + NAD+ <=> trans-Dodec-2-enoyl-[acp] + NADH + H+ (R04724, EC 1.3.1.9). Catalysed by enoyl-[acyl-carrier protein] reductase I: WANG_1775. Alternatively: Dodecanoyl-[acyl-carrier protein] + NADP+ <=> trans-Dodec-2-enoyl-[acp] + NADPH + H+ (R04725, EC 1.3.1.10). Catalysed by enoyl-[acyl-carrier protein] reductase I: WANG_1775.
21. Dodecanoyl-[acyl-carrier protein] + Malonyl-[acyl-carrier protein] <=> 3-Oxotetradecanoyl-[acp]. Dodecanoyl-[acyl-carrier protein] + Malonyl-[acyl-carrier protein] <=> 3-Oxotetradecanoyl-[acp] + CO2 + Acyl-carrier protein (R04726, EC 2.3.1.179). Catalysed by 3-oxoacyl-[acyl-carrier-protein] synthase II: WANG_1079, WANG_1769.
22. 3-Oxotetradecanoyl-[acp] <=> (3R)-3-Hydroxytetradecanoyl-[acyl-carrier protein]. (3R)-3-Hydroxytetradecanoyl-[acyl-carrier protein] + NADP+ <=> 3-Oxotetradecanoyl-[acp] + NADPH + H+ (R04566, EC 1.1.1.100). Catalysed by 3-oxoacyl-[acyl-carrier protein] reductase: WANG_0987, WANG_1768.
23. (3R)-3-Hydroxytetradecanoyl-[acyl-carrier protein] <=> trans-Tetradec-2-enoyl-[acp]. (3R)-3-Hydroxytetradecanoyl-[acyl-carrier protein] <=> trans-Tetradec-2-enoyl-[acp] + H2O (R04568, EC 4.2.1.59). Catalysed by 3-hydroxyacyl-[acyl-carrier-protein] dehydratase: WANG_1763, WANG_1771.
24. trans-Tetradec-2-enoyl-[acp] <=> Tetradecanoyl-[acp]. Tetradecanoyl-[acp] + NAD+ <=> trans-Tetradec-2-enoyl-[acp] + NADH + H+ (R04966, EC 1.3.1.9). Catalysed by enoyl-[acyl-carrier protein] reductase I: WANG_1775. Alternatively: Tetradecanoyl-[acp] + NADP+ <=> trans-Tetradec-2-enoyl-[acp] + NADPH + H+ (R04967, EC 1.3.1.10). Catalysed by enoyl-[acyl-carrier protein] reductase I: WANG_1775.
25. Tetradecanoyl-[acp] + Malonyl-[acyl-carrier protein] <=> 3-Oxohexadecanoyl-[acp]. Tetradecanoyl-[acp] + Malonyl-[acyl-carrier protein] <=> 3-Oxohexadecanoyl-[acp] + CO2 + Acyl-carrier protein (R04968, EC 2.3.1.179). Catalysed by 3-oxoacyl-[acyl-carrier-protein] synthase II: WANG_1079, WANG_1769.
26. 3-Oxohexadecanoyl-[acp] <=> (3R)-3-Hydroxypalmitoyl-[acyl-carrier protein]. (3R)-3-Hydroxypalmitoyl-[acyl-carrier protein] + NADP+ <=> 3-Oxohexadecanoyl-[acp] + NADPH + H+ (R04543, EC 1.1.1.100). Catalysed by 3-oxoacyl-[acyl-carrier protein] reductase: WANG_0987, WANG_1768.
27. (3R)-3-Hydroxypalmitoyl-[acyl-carrier protein] <=> trans-Hexadec-2-enoyl-[acp]. (3R)-3-Hydroxypalmitoyl-[acyl-carrier protein] <=> trans-Hexadec-2-enoyl-[acp] + H2O (R04544, EC 4.2.1.59). Catalysed by 3-hydroxyacyl-[acyl-carrier-protein] dehydratase: WANG_1763, WANG_1771.
28. trans-Hexadec-2-enoyl-[acp] <=> Hexadecanoyl-[acp]. Hexadecanoyl-[acp] + NAD+ <=> trans-Hexadec-2-enoyl-[acp] + NADH + H+ (R04969, EC 1.3.1.9). Catalysed by enoyl-[acyl-carrier protein] reductase I: WANG_1775. Alternatively: Hexadecanoyl-[acp] + NADP+ <=> trans-Hexadec-2-enoyl-[acp] + NADPH + H+ (R04970, EC 1.3.1.10). Catalysed by enoyl-[acyl-carrier protein] reductase I: WANG_1775.

Reaction sequence 2:
1. L-Aspartate <=> 4-Phospho-L-aspartate. ATP + L-Aspartate <=> ADP + 4-Phospho-L-aspartate (R00480, EC 2.7.2.4). Catalysed by aspartate kinase: lysC2 (WANG_0471), WANG_0798.
2. 4-Phospho-L-aspartate <=> L-Aspartate 4-semialdehyde. L-Aspartate 4-semialdehyde + Orthophosphate + NADP+ <=> 4-Phospho-L-aspartate + NADPH + H+ (R02291, EC 1.2.1.11). Catalysed by aspartate-semialdehyde dehydrogenase: WANG_0791.
3. L-Aspartate 4-semialdehyde <=> (2S,4S)-4-Hydroxy-2,3,4,5-tetrahydrodipicolinate. L-Aspartate 4-semialdehyde + Pyruvate <=> (2S,4S)-4-Hydroxy-2,3,4,5-tetrahydrodipicolinate + H2O (R10147, EC 4.3.3.7). Catalysed by 4-hydroxy-tetrahydrodipicolinate synthase: WANG_0794.
4. (2S,4S)-4-Hydroxy-2,3,4,5-tetrahydrodipicolinate <=> 2,3,4,5-Tetrahydrodipicolinate. 2,3,4,5-Tetrahydrodipicolinate + NAD+ + H2O <=> (2S,4S)-4-Hydroxy-2,3,4,5-tetrahydrodipicolinate + NADH + H+ (R04198, EC 1.17.1.8). Catalysed by 4-hydroxy-tetrahydrodipicolinate reductase: WANG_0793. Alternatively: 2,3,4,5-Tetrahydrodipicolinate + NADP+ + H2O <=> (2S,4S)-4-Hydroxy-2,3,4,5-tetrahydrodipicolinate + NADPH + H+ (R04199, EC 1.17.1.8). Catalysed by 4-hydroxy-tetrahydrodipicolinate reductase: WANG_0793.
5. 2,3,4,5-Tetrahydrodipicolinate <=> N-Acetyl-L-2-amino-6-oxopimelate. 2,3,4,5-Tetrahydrodipicolinate + Acetyl-CoA + H2O <=> N-Acetyl-L-2-amino-6-oxopimelate + CoA (R04364, EC 2.3.1.89). Catalysed by tetrahydrodipicolinate N-acetyltransferase: WANG_0796.
6. N-Acetyl-L-2-amino-6-oxopimelate <=> N6-Acetyl-LL-2,6-diaminoheptanedioate. N6-Acetyl-LL-2,6-diaminoheptanedioate + 2-Oxoglutarate <=> N-Acetyl-L-2-amino-6-oxopimelate + L-Glutamate (R04467, EC 2.6.1.-). Catalysed by aminotransferase: WANG_0729, WANG_0792.
7. N6-Acetyl-LL-2,6-diaminoheptanedioate <=> LL-2,6-Diaminoheptanedioate. N6-Acetyl-LL-2,6-diaminoheptanedioate + H2O <=> Acetate + LL-2,6-Diaminoheptanedioate (R02733, EC 3.5.1.47). Catalysed by N-acetyldiaminopimelate deacetylase: WANG_0795.
8. LL-2,6-Diaminoheptanedioate <=> meso-2,6-Diaminoheptanedioate (R02735, EC 5.1.1.7). Catalysed by diaminopimelate epimerase: dapF (WANG_0799).
9. meso-2,6-Diaminoheptanedioate <=> L-Lysine. meso-2,6-Diaminoheptanedioate <=> L-Lysine + CO2 (R00451, EC 4.1.1.20). Catalysed by diaminopimelate decarboxylase: WANG_0797.

Reaction sequence 3:
1. D-Fructose 6-phosphate <=> D-Glucosamine 6-phosphate. L-Glutamine + D-Fructose 6-phosphate <=> L-Glutamate + D-Glucosamine 6-phosphate (R00768, EC 2.6.1.16). Catalysed by glutamine---fructose-6-phosphate transaminase (isomerizing): WANG_1196.
2. D-Glucosamine 6-phosphate <=> alpha-D-Glucosamine 1-phosphate. alpha-D-Glucosamine 1-phosphate <=> D-Glucosamine 6-phosphate (R02060, EC 5.4.2.10). Catalysed by phosphoglucosamine mutase: glmM (WANG_0939).
3. alpha-D-Glucosamine 1-phosphate <=> N-Acetyl-alpha-D-glucosamine 1-phosphate. Acetyl-CoA + alpha-D-Glucosamine 1-phosphate <=> CoA + N-Acetyl-alpha-D-glucosamine 1-phosphate (R05332, EC 2.3.1.157). Catalysed by bifunctional UDP-N-acetylglucosamine pyrophosphorylase / glucosamine-1-phosphate N-acetyltransferase: glmU (WANG_1843).
4. N-Acetyl-alpha-D-glucosamine 1-phosphate <=> UDP-N-acetyl-alpha-D-glucosamine. UTP + N-Acetyl-alpha-D-glucosamine 1-phosphate <=> Diphosphate + UDP-N-acetyl-alpha-D-glucosamine (R00416, EC 2.7.7.23). Catalysed by bifunctional UDP-N-acetylglucosamine pyrophosphorylase / glucosamine-1-phosphate N-acetyltransferase: glmU.
5. UDP-N-acetyl-alpha-D-glucosamine <=> UDP-N-acetyl-3-(1-carboxyvinyl)-D-glucosamine. Phosphoenolpyruvate + UDP-N-acetyl-alpha-D-glucosamine <=> UDP-N-acetyl-3-(1-carboxyvinyl)-D-glucosamine + Orthophosphate (R00660, EC 2.5.1.7). Catalysed by UDP-N-acetylglucosamine 1-carboxyvinyltransferase: murA (WANG_1856).
6. UDP-N-acetyl-3-(1-carboxyvinyl)-D-glucosamine <=> UDP-N-acetylmuramate. UDP-N-acetylmuramate + NAD+ <=> UDP-N-acetyl-3-(1-carboxyvinyl)-D-glucosamine + NADH + H+ (R03191, EC 1.3.1.98). Catalysed by UDP-N-acetylmuramate dehydrogenase: murB (WANG_0945). Alternatively: UDP-N-acetylmuramate + NADP+ <=> UDP-N-acetyl-3-(1-carboxyvinyl)-D-glucosamine + NADPH + H+ (R03192, EC 1.3.1.98). Catalysed by UDP-N-acetylmuramate dehydrogenase: murB.

Reaction sequence 4:
1. Glycerone phosphate <=> D-Glyceraldehyde 3-phosphate. D-Glyceraldehyde 3-phosphate <=> Glycerone phosphate (R01015, EC 5.3.1.1). Catalysed by triosephosphate isomerase (TIM): tpiA (WANG_0951).
2. D-Glyceraldehyde 3-phosphate <=> 3-Phospho-D-glyceroyl phosphate. D-Glyceraldehyde 3-phosphate + Orthophosphate + NAD+ <=> 3-Phospho-D-glyceroyl phosphate + NADH + H+ (R01061, EC 1.2.1.12). Catalysed by glyceraldehyde 3-phosphate dehydrogenase (phosphorylating): WANG_0953.
3. 3-Phospho-D-glyceroyl phosphate <=> 3-Phospho-D-glycerate. ATP + 3-Phospho-D-glycerate <=> ADP + 3-Phospho-D-glyceroyl phosphate (R01512, EC 2.7.2.3). Catalysed by phosphoglycerate kinase: pgk (WANG_0952).
4. 3-Phospho-D-glycerate <=> 2-Phospho-D-glycerate. 2-Phospho-D-glycerate <=> 3-Phospho-D-glycerate (R01518, EC 5.4.2.11). Catalysed by 2,3-bisphosphoglycerate-dependent phosphoglycerate mutase: WANG_0037, gpmA (WANG_1810).
5. 2-Phospho-D-glycerate <=> Phosphoenolpyruvate. 2-Phospho-D-glycerate <=> Phosphoenolpyruvate + H2O (R00658, EC 4.2.1.11). Catalysed by enolase 1/2/3: eno (WANG_0768), eno (WANG_1440).
6. Phosphoenolpyruvate <=> Pyruvate. ATP + Pyruvate <=> ADP + Phosphoenolpyruvate (R00200, EC 2.7.1.40). Catalysed by pyruvate kinase: WANG_0711.

Reaction sequence 5:
1. L-Aspartate <=> 4-Phospho-L-aspartate. Reaction R00480 (lysC2, WANG_0798), as in step 1 of reaction sequence 2.
2. 4-Phospho-L-aspartate <=> L-Aspartate 4-semialdehyde. Reaction R02291 (WANG_0791), as in step 2 of reaction sequence 2.
3. L-Aspartate 4-semialdehyde <=> L-Homoserine. L-Homoserine + NAD+ <=> L-Aspartate 4-semialdehyde + NADH + H+ (R01773, EC 1.1.1.3). Catalysed by homoserine dehydrogenase: hom (WANG_0473). Alternatively: L-Homoserine + NADP+ <=> L-Aspartate 4-semialdehyde + NADPH + H+ (R01775, EC 1.1.1.3). Catalysed by homoserine dehydrogenase: hom.
4. L-Homoserine <=> O-Phospho-L-homoserine. ATP + L-Homoserine <=> ADP + O-Phospho-L-homoserine (R01771, EC 2.7.1.39). Catalysed by homoserine kinase: WANG_0474.
5. O-Phospho-L-homoserine <=> L-Threonine. O-Phospho-L-homoserine + H2O <=> L-Threonine + Orthophosphate (R01466, EC 4.2.3.1). Catalysed by threonine synthase: thrC (WANG_0472).

Reaction sequence 6:
1. beta-D-Glucose 6-phosphate <=> D-Glucono-1,5-lactone 6-phosphate. beta-D-Glucose 6-phosphate + NADP+ <=> D-Glucono-1,5-lactone 6-phosphate + NADPH + H+ (R02736, EC 1.1.1.363, 1.1.1.49). Catalysed by glucose-6-phosphate 1-dehydrogenase: WANG_0117. Alternatively: beta-D-Glucose 6-phosphate + NAD+ <=> D-Glucono-1,5-lactone 6-phosphate + NADH + H+ (R10907, EC 1.1.1.363). Catalysed by glucose-6-phosphate 1-dehydrogenase: WANG_0117.
2. D-Glucono-1,5-lactone 6-phosphate <=> 6-Phospho-D-gluconate. D-Glucono-1,5-lactone 6-phosphate + H2O <=> 6-Phospho-D-gluconate (R02035, EC 3.1.1.31). Catalysed by 6-phosphogluconolactonase: WANG_0996.
3. 6-Phospho-D-gluconate <=> D-Ribulose 5-phosphate. 6-Phospho-D-gluconate + NADP+ <=> D-Ribulose 5-phosphate + CO2 + NADPH + H+ (R01528, EC 1.1.1.44). Catalysed by 6-phosphogluconate dehydrogenase: gnd (WANG_1477). Alternatively: 6-Phospho-D-gluconate + NAD+ <=> D-Ribulose 5-phosphate + CO2 + NADH + H+ (R10221, EC 1.1.1.343). Catalysed by 6-phosphogluconate dehydrogenase: gnd.

Reaction sequence 7:
1. Pantothenate <=> D-4'-Phosphopantothenate. ATP + Pantothenate <=> ADP + D-4'-Phosphopantothenate (R03018, EC 2.7.1.33). Catalysed by type I pantothenate kinase: WANG_1242.
2. D-4'-Phosphopantothenate <=> (R)-4'-Phosphopantothenoyl-L-cysteine. CTP + D-4'-Phosphopantothenate + L-Cysteine <=> CMP + Diphosphate + (R)-4'-Phosphopantothenoyl-L-cysteine (R04231, EC 6.3.2.5). Catalysed by phosphopantothenoylcysteine decarboxylase / phosphopantothenate---cysteine ligase: WANG_0727.
3. (R)-4'-Phosphopantothenoyl-L-cysteine <=> Pantetheine 4'-phosphate. (R)-4'-Phosphopantothenoyl-L-cysteine <=> Pantetheine 4'-phosphate + CO2 (R03269, EC 4.1.1.36). Catalysed by phosphopantothenoylcysteine decarboxylase / phosphopantothenate---cysteine ligase: WANG_0727.
4. Pantetheine 4'-phosphate <=> Dephospho-CoA. ATP + Pantetheine 4'-phosphate <=> Diphosphate + Dephospho-CoA (R03035, EC 2.7.7.3). Catalysed by pantetheine-phosphate adenylyltransferase: coaD (WANG_0813).
5. Dephospho-CoA <=> CoA. ATP + Dephospho-CoA <=> ADP + CoA (R00130, EC 2.7.1.24). Catalysed by dephospho-CoA kinase: coaE (WANG_0242).

Reaction sequence 8:
1. Tetrahydrofolate <=> 5,10-Methylenetetrahydrofolate. 5,10-Methylenetetrahydrofolate + Glycine + H2O <=> Tetrahydrofolate + L-Serine (R00945, EC 2.1.2.1). Catalysed by glycine hydroxymethyltransferase: glyA (WANG_1875).
2. 5,10-Methylenetetrahydrofolate <=> 5,10-Methenyltetrahydrofolate. 5,10-Methylenetetrahydrofolate + NADP+ <=> 5,10-Methenyltetrahydrofolate + NADPH (R01220, EC 1.5.1.5). Catalysed by methylenetetrahydrofolate dehydrogenase (NADP+) / methenyltetrahydrofolate cyclohydrolase: WANG_0381.
3. 5,10-Methenyltetrahydrofolate <=> 10-Formyltetrahydrofolate. 5,10-Methenyltetrahydrofolate + H2O <=> 10-Formyltetrahydrofolate + H+ (R01655, EC 3.5.4.9). Catalysed by methylenetetrahydrofolate dehydrogenase (NADP+) / methenyltetrahydrofolate cyclohydrolase: WANG_0381.
4. 10-Formyltetrahydrofolate <=> Tetrahydrofolate. Tetrahydrofolate + Formate + ATP <=> ADP + Orthophosphate + 10-Formyltetrahydrofolate (R00943, EC 6.3.4.3). Catalysed by formate--tetrahydrofolate ligase: purU (WANG_0524), WANG_1536.

Reaction sequence 9:
1. D-Galactose <=> alpha-D-Galactose (R10619, EC 5.1.3.3). Catalysed by aldose 1-epimerase: WANG_0299.
2. alpha-D-Galactose <=> alpha-D-Galactose 1-phosphate. ATP + alpha-D-Galactose <=> ADP + alpha-D-Galactose 1-phosphate (R01092, EC 2.7.1.6). Catalysed by galactokinase: WANG_0297.
3. alpha-D-Galactose 1-phosphate + UDP-glucose <=> UDP-alpha-D-galactose + D-Glucose 1-phosphate. UDP-glucose + alpha-D-Galactose 1-phosphate <=> D-Glucose 1-phosphate + UDP-alpha-D-galactose (R00955, EC 2.7.7.12). Catalysed by UDPglucose--hexose-1-phosphate uridylyltransferase: WANG_0298.
4. UDP-alpha-D-galactose <=> UDP-glucose. UDP-glucose <=> UDP-alpha-D-galactose (R00291, EC 5.1.3.2). Catalysed by UDP-glucose 4-epimerase: WANG_0291.

Reaction sequence 10 (genes listed for only part of it):
1. Acetyl-CoA <=> Malonyl-CoA. ATP + Acetyl-CoA + HCO3- <=> ADP + Orthophosphate + Malonyl-CoA (R00742, EC 6.4.1.2). Catalysed by acetyl-CoA carboxylase, biotin carboxylase subunit: WANG_1772; acetyl-CoA carboxylase carboxyl transferase subunit alpha: WANG_1774; acetyl-CoA carboxylase carboxyl transferase subunit beta: WANG_1773; acetyl-CoA carboxylase biotin carboxyl carrier protein: WANG_1770.
2. Malonyl-CoA <=> Malonyl-[acyl-carrier protein]. Malonyl-CoA + Acyl-carrier protein <=> CoA + Malonyl-[acyl-carrier protein] (R01626, EC 2.3.1.39). Catalysed by [acyl-carrier-protein] S-malonyltransferase: WANG_1767.
3. From the substrate of step 1: Acetyl-CoA <=> Acetyl-[acyl-carrier protein]. Reaction R01624. No gene is listed for this step.
4. Acetyl-[acyl-carrier protein] + Malonyl-[acyl-carrier protein] <=> Acetoacetyl-[acp]. Reaction R04355 (WANG_1079, WANG_1769), as in step 1 of reaction sequence 1.
* Alternative to steps 3-4: Acetyl-CoA + Malonyl-[acyl-carrier protein] <=> Acetoacetyl-[acp]. Acetyl-CoA + Malonyl-[acyl-carrier protein] <=> Acetoacetyl-[acp] + CoA + CO2 (R10707, EC 2.3.1.180). Catalysed by 3-oxoacyl-[acyl-carrier-protein] synthase III: WANG_1765.

Reaction sequence 11 (genes listed for only part of it):
1. D-Glucose 1-phosphate <=> UDP-glucose. UTP + D-Glucose 1-phosphate <=> Diphosphate + UDP-glucose (R00289, EC 2.7.7.9). Catalysed by UTP--glucose-1-phosphate uridylyltransferase: WANG_1022.
2. UDP-glucose <=> Amylose. Reaction R00292. No gene is listed for this step.
3. From the substrate of step 1: D-Glucose 1-phosphate <=> ADP-glucose. ATP + D-Glucose 1-phosphate <=> Diphosphate + ADP-glucose (R00948, EC 2.7.7.27). Catalysed by glucose-1-phosphate adenylyltransferase: WANG_0967, glgC (WANG_0968).
4. ADP-glucose <=> Amylose. ADP-glucose + Amylose <=> ADP + Amylose (R02421, EC 2.4.1.21). Catalysed by starch synthase: glgA (WANG_0966).
5. Amylose <=> Starch (R02110, EC 2.4.1.18). Catalysed by 1,4-alpha-glucan branching enzyme: WANG_0969.

Reaction sequence 12:
1. Dimethylallyl diphosphate + Isopentenyl diphosphate <=> Geranyl diphosphate. Dimethylallyl diphosphate + Isopentenyl diphosphate <=> Diphosphate + Geranyl diphosphate (R01658, EC 2.5.1.1). Catalysed by geranylgeranyl diphosphate synthase, type II: ispA (WANG_0384).
2. Geranyl diphosphate + Isopentenyl diphosphate <=> trans,trans-Farnesyl diphosphate. Geranyl diphosphate + Isopentenyl diphosphate <=> Diphosphate + trans,trans-Farnesyl diphosphate (R02003, EC 2.5.1.10). Catalysed by geranylgeranyl diphosphate synthase, type II: ispA.
3. trans,trans-Farnesyl diphosphate + Isopentenyl diphosphate <=> Geranylgeranyl diphosphate. trans,trans-Farnesyl diphosphate + Isopentenyl diphosphate <=> Diphosphate + Geranylgeranyl diphosphate (R02061, EC 2.5.1.29). Catalysed by geranylgeranyl diphosphate synthase, type II: ispA.

Reaction sequence 13:
1. L-Serine <=> O-Acetyl-L-serine. L-Serine + Acetyl-CoA <=> O-Acetyl-L-serine + CoA (R00586, EC 2.3.1.30). Catalysed by serine O-acetyltransferase: WANG_0458.
2. O-Acetyl-L-serine + Hydrogen sulfide <=> L-Cysteine. O-Acetyl-L-serine + Hydrogen sulfide <=> L-Cysteine + Acetate (R00897, EC 2.5.1.47). Catalysed by cysteine synthase: WANG_0457.

Reaction sequence 14:
1. Acetyl-CoA <=> Acetyl phosphate. Acetyl-CoA + Orthophosphate <=> CoA + Acetyl phosphate (R00230, EC 2.3.1.8). Catalysed by phosphate acetyltransferase: eutD (WANG_0948).
2. Acetyl phosphate <=> Acetate. ATP + Acetate <=> ADP + Acetyl phosphate (R00315, EC 2.7.2.1). Catalysed by acetate kinase: ackB (WANG_0287), ackB (WANG_0920), WANG_1398.

Reaction sequence 15 (genes listed for only part of it):
1. 5-Phospho-alpha-D-ribose 1-diphosphate + L-Glutamine <=> 5-Phosphoribosylamine. 5-Phosphoribosylamine + Diphosphate + L-Glutamate <=> L-Glutamine + 5-Phospho-alpha-D-ribose 1-diphosphate + H2O (R01072, EC 2.4.2.14). Catalysed by amidophosphoribosyltransferase: WANG_1543.
2. 5-Phosphoribosylamine <=> 5'-Phosphoribosylglycinamide. ATP + 5-Phosphoribosylamine + Glycine <=> ADP + Orthophosphate + 5'-Phosphoribosylglycinamide (R04144, EC 6.3.4.13). Catalysed by phosphoribosylamine---glycine ligase: WANG_1546.
3. 5'-Phosphoribosylglycinamide <=> 5'-Phosphoribosyl-N-formylglycinamide. Reaction R04325 or R06974. No gene is listed for this step.
4. 5'-Phosphoribosyl-N-formylglycinamide <=> 2-(Formamido)-N1-(5'-phosphoribosyl)acetamidine. ATP + 5'-Phosphoribosyl-N-formylglycinamide + L-Glutamine + H2O <=> ADP + Orthophosphate + 2-(Formamido)-N1-(5'-phosphoribosyl)acetamidine + L-Glutamate (R04463, EC 6.3.5.3). Catalysed by phosphoribosylformylglycinamidine synthase subunit PurS: WANG_1540; phosphoribosylformylglycinamidine synthase subunit PurQ / glutaminase: WANG_1541; phosphoribosylformylglycinamidine synthase subunit PurL: WANG_1542.
5. 2-(Formamido)-N1-(5'-phosphoribosyl)acetamidine <=> Aminoimidazole ribotide. ATP + 2-(Formamido)-N1-(5'-phosphoribosyl)acetamidine <=> ADP + Orthophosphate + Aminoimidazole ribotide (R04208, EC 6.3.3.1). Catalysed by phosphoribosylformylglycinamidine cyclo-ligase: WANG_1544.
6. Aminoimidazole ribotide <=> 5-Carboxyamino-1-(5-phospho-D-ribosyl)imidazole. ATP + Aminoimidazole ribotide + HCO3- <=> ADP + Orthophosphate + 5-Carboxyamino-1-(5-phospho-D-ribosyl)imidazole (R07404, EC 6.3.4.18). Catalysed by 5-(carboxyamino)imidazole ribonucleotide synthase: WANG_1538.
7. 5-Carboxyamino-1-(5-phospho-D-ribosyl)imidazole <=> 1-(5-Phospho-D-ribosyl)-5-amino-4-imidazolecarboxylate (R07405, EC 5.4.99.18). Catalysed by 5-(carboxyamino)imidazole ribonucleotide mutase: WANG_1537.
8. 1-(5-Phospho-D-ribosyl)-5-amino-4-imidazolecarboxylate <=> 1-(5'-Phosphoribosyl)-5-amino-4-(N-succinocarboxamide)-imidazole. ATP + 1-(5-Phospho-D-ribosyl)-5-amino-4-imidazolecarboxylate + L-Aspartate <=> ADP + Orthophosphate + 1-(5'-Phosphoribosyl)-5-amino-4-(N-succinocarboxamide)-imidazole (R04591, EC 6.3.2.6). Catalysed by phosphoribosylaminoimidazole-succinocarboxamide synthase: WANG_1539.
9. 1-(5'-Phosphoribosyl)-5-amino-4-(N-succinocarboxamide)-imidazole <=> 1-(5'-Phosphoribosyl)-5-amino-4-imidazolecarboxamide. 1-(5'-Phosphoribosyl)-5-amino-4-(N-succinocarboxamide)-imidazole <=> Fumarate + 1-(5'-Phosphoribosyl)-5-amino-4-imidazolecarboxamide (R04559, EC 4.3.2.2). Catalysed by adenylosuccinate lyase: WANG_1421.
10. 1-(5'-Phosphoribosyl)-5-amino-4-imidazolecarboxamide <=> 1-(5'-Phosphoribosyl)-5-formamido-4-imidazolecarboxamide. 10-Formyltetrahydrofolate + 1-(5'-Phosphoribosyl)-5-amino-4-imidazolecarboxamide <=> Tetrahydrofolate + 1-(5'-Phosphoribosyl)-5-formamido-4-imidazolecarboxamide (R04560, EC 2.1.2.3). Catalysed by phosphoribosylaminoimidazolecarboxamide formyltransferase / IMP cyclohydrolase: WANG_1545.
11. 1-(5'-Phosphoribosyl)-5-formamido-4-imidazolecarboxamide <=> IMP. IMP + H2O <=> 1-(5'-Phosphoribosyl)-5-formamido-4-imidazolecarboxamide (R01127, EC 3.5.4.10). Catalysed by phosphoribosylaminoimidazolecarboxamide formyltransferase / IMP cyclohydrolase: WANG_1545.

Reaction sequence 16 (genes listed for only part of it):
1. beta-D-Glucose 6-phosphate <=> D-Glucono-1,5-lactone 6-phosphate. Reaction R02736 (WANG_0117), as in step 1 of reaction sequence 6. Alternatively: Reaction R10907 (WANG_0117), as in step 1 of reaction sequence 6.
2. D-Glucono-1,5-lactone 6-phosphate <=> 6-Phospho-D-gluconate. Reaction R02035 (WANG_0996), as in step 2 of reaction sequence 6.
3. 6-Phospho-D-gluconate <=> D-Ribulose 5-phosphate. Reaction R01528 (gnd), as in step 3 of reaction sequence 6. Alternatively: Reaction R10221 (gnd), as in step 3 of reaction sequence 6.
4. D-Ribulose 5-phosphate <=> D-Xylulose 5-phosphate (R01529, EC 5.1.3.1). Catalysed by ribulose-phosphate 3-epimerase: WANG_0396.
5. From the product of step 3: D-Ribulose 5-phosphate <=> D-Ribose 5-phosphate. D-Ribose 5-phosphate <=> D-Ribulose 5-phosphate (R01056, EC 5.3.1.6). Catalysed by ribose 5-phosphate isomerase A: WANG_1049, rpiA1 (WANG_1548).
6. D-Ribose 5-phosphate + D-Xylulose 5-phosphate <=> Sedoheptulose 7-phosphate + D-Glyceraldehyde 3-phosphate. Reaction R01641. No gene is listed for this step.
7. Sedoheptulose 7-phosphate + D-Glyceraldehyde 3-phosphate <=> D-Erythrose 4-phosphate + D-Fructose 6-phosphate. Reaction R08575. No gene is listed for this step.
8. D-Erythrose 4-phosphate + D-Xylulose 5-phosphate <=> D-Fructose 6-phosphate + D-Glyceraldehyde 3-phosphate. Reaction R01067. No gene is listed for this step.
9. D-Fructose 6-phosphate <=> alpha-D-Glucose 6-phosphate. alpha-D-Glucose 6-phosphate <=> D-Fructose 6-phosphate (R13199, EC 5.3.1.9). Catalysed by glucose-6-phosphate isomerase: pgi (WANG_0913).
10. alpha-D-Glucose 6-phosphate <=> beta-D-Glucose 6-phosphate (R02739, EC 5.3.1.9). Catalysed by glucose-6-phosphate isomerase: pgi.

Reaction sequence 17 (genes listed for only part of it):
1. alpha-D-Glucose <=> alpha-D-Glucose 6-phosphate. Reaction R01786 or R02189 or R09085. No gene is listed for this step.
2. alpha-D-Glucose 6-phosphate <=> D-Fructose 6-phosphate. Reaction R13199 (pgi), as in step 9 of reaction sequence 16.
3. D-Fructose 6-phosphate <=> D-Fructose 1,6-bisphosphate. ATP + D-Fructose 6-phosphate <=> ADP + D-Fructose 1,6-bisphosphate (R00756, EC 2.7.1.11). Catalysed by 6-phosphofructokinase 1: pfk (WANG_0712).
4. D-Fructose 1,6-bisphosphate <=> Glycerone phosphate + D-Glyceraldehyde 3-phosphate (R01068, EC 4.1.2.13). Catalysed by fructose-bisphosphate aldolase, class II: WANG_0197.
5. Glycerone phosphate <=> D-Glyceraldehyde 3-phosphate. Reaction R01015 (tpiA), as in step 1 of reaction sequence 4.
6. D-Glyceraldehyde 3-phosphate <=> 3-Phospho-D-glyceroyl phosphate. Reaction R01061 (WANG_0953), as in step 2 of reaction sequence 4.
7. 3-Phospho-D-glyceroyl phosphate <=> 3-Phospho-D-glycerate. Reaction R01512 (pgk), as in step 3 of reaction sequence 4.
8. 3-Phospho-D-glycerate <=> 2-Phospho-D-glycerate. Reaction R01518 (WANG_0037, gpmA), as in step 4 of reaction sequence 4.
9. 2-Phospho-D-glycerate <=> Phosphoenolpyruvate. Reaction R00658 (eno), as in step 5 of reaction sequence 4.
10. Phosphoenolpyruvate <=> Pyruvate. Reaction R00200 (WANG_0711), as in step 6 of reaction sequence 4.

Reaction sequence 18 (genes listed for only part of it):
1. Malonyl-[acyl-carrier protein] <=> Malonyl-[acp] methyl ester. Reaction R09543. No gene is listed for this step.
2. Malonyl-[acp] methyl ester <=> 3-Ketoglutaryl-[acp] methyl ester. Malonyl-[acp] methyl ester + Malonyl-[acyl-carrier protein] <=> 3-Ketoglutaryl-[acp] methyl ester + CO2 + Acyl-carrier protein (R10115, EC 2.3.1.179). Catalysed by 3-oxoacyl-[acyl-carrier-protein] synthase II: WANG_1079, WANG_1769.
3. 3-Ketoglutaryl-[acp] methyl ester <=> 3-Hydroxyglutaryl-[acp] methyl ester. 3-Ketoglutaryl-[acp] methyl ester + NADPH + H+ <=> 3-Hydroxyglutaryl-[acp] methyl ester + NADP+ (R10116, EC 1.1.1.100). Catalysed by 3-oxoacyl-[acyl-carrier protein] reductase: WANG_0987, WANG_1768.
4. 3-Hydroxyglutaryl-[acp] methyl ester <=> Enoylglutaryl-[acp] methyl ester. 3-Hydroxyglutaryl-[acp] methyl ester <=> Enoylglutaryl-[acp] methyl ester + H2O (R10117, EC 4.2.1.59). Catalysed by 3-hydroxyacyl-[acyl-carrier-protein] dehydratase: WANG_1763, WANG_1771.
5. Enoylglutaryl-[acp] methyl ester <=> Glutaryl-[acp] methyl ester. Enoylglutaryl-[acp] methyl ester + NADPH + H+ <=> Glutaryl-[acp] methyl ester + NADP+ (R10118, EC 1.3.1.10). Catalysed by enoyl-[acyl-carrier protein] reductase I: WANG_1775.
6. Glutaryl-[acp] methyl ester <=> 3-Ketopimeloyl-[acp] methyl ester. Glutaryl-[acp] methyl ester + Malonyl-[acyl-carrier protein] <=> 3-Ketopimeloyl-[acp] methyl ester + CO2 + Acyl-carrier protein (R10119, EC 2.3.1.179). Catalysed by 3-oxoacyl-[acyl-carrier-protein] synthase II: WANG_1079, WANG_1769.
7. 3-Ketopimeloyl-[acp] methyl ester <=> 3-Hydroxypimeloyl-[acp] methyl ester. 3-Ketopimeloyl-[acp] methyl ester + NADPH + H+ <=> 3-Hydroxypimeloyl-[acp] methyl ester + NADP+ (R10120, EC 1.1.1.100). Catalysed by 3-oxoacyl-[acyl-carrier protein] reductase: WANG_0987, WANG_1768.
8. 3-Hydroxypimeloyl-[acp] methyl ester <=> Enoylpimeloyl-[acp] methyl ester. 3-Hydroxypimeloyl-[acp] methyl ester <=> Enoylpimeloyl-[acp] methyl ester + H2O (R10121, EC 4.2.1.59). Catalysed by 3-hydroxyacyl-[acyl-carrier-protein] dehydratase: WANG_1763, WANG_1771.
9. Enoylpimeloyl-[acp] methyl ester <=> Pimeloyl-[acyl-carrier protein] methyl ester. Enoylpimeloyl-[acp] methyl ester + NADPH + H+ <=> Pimeloyl-[acyl-carrier protein] methyl ester + NADP+ (R10122, EC 1.3.1.10). Catalysed by enoyl-[acyl-carrier protein] reductase I: WANG_1775.
10. Pimeloyl-[acyl-carrier protein] methyl ester <=> Pimeloyl-[acyl-carrier protein]. Reaction R09725. No gene is listed for this step.

Reaction sequence 19 (genes listed for only part of it):
1. L-Aspartate <=> 4-Phospho-L-aspartate. Reaction R00480 (lysC2, WANG_0798), as in step 1 of reaction sequence 2.
2. 4-Phospho-L-aspartate <=> L-Aspartate 4-semialdehyde. Reaction R02291 (WANG_0791), as in step 2 of reaction sequence 2.
3. L-Aspartate 4-semialdehyde <=> L-Homoserine. Reaction R01773 (hom), as in step 3 of reaction sequence 5. Alternatively: Reaction R01775 (hom), as in step 3 of reaction sequence 5.
4. L-Homoserine <=> O-Succinyl-L-homoserine. Reaction R01777. No gene is listed for this step.
5. O-Succinyl-L-homoserine <=> L-Cystathionine. Reaction R03260. No gene is listed for this step.
6. From the product of step 3: L-Homoserine <=> O-Phospho-L-homoserine. Reaction R01771 (WANG_0474), as in step 4 of reaction sequence 5.
7. O-Phospho-L-homoserine <=> L-Cystathionine. Reaction R13363. No gene is listed for this step.
8. L-Cystathionine <=> L-Homocysteine. L-Cystathionine + H2O <=> L-Homocysteine + Ammonia + Pyruvate (R01286, EC 4.4.1.13). Catalysed by cysteine-S-conjugate beta-lyase: patB (WANG_0633).

Name of this pathway: Metabolic pathways - Lactobacillus kefiranofaciens subsp. kefiranofaciens
KEGG pathway lke01100
Class: Pathway map
